Allomuricauda_algicola (AuReMe/HoloInteract): formaldehyde assimilation I (serine pathway)
Organism: Flagellimonas algicola
6 reactions and 5 genes.

1. glycerate kinase (GKI-RXN)
   D-glycerate + ATP -> H+ + 2-phospho-D-glycerate + ADP  (cytosol)
   Genes: FGG15_RS11150

2. phosphopyruvate hydratase (2PGADEHYDRAT-RXN)
   2-phospho-D-glycerate <-> phosphoenolpyruvate + H2O  (cytosol)
   Genes: FGG15_RS08390

3. phosphoenolpyruvate carboxylase (PEPCARBOX-RXN)
   phosphoenolpyruvate + hydrogencarbonate -> phosphate + oxaloacetate  (cytosol)
   Genes: FGG15_RS19305

4. malate dehydrogenase (MALATE-DEH-RXN)
   (S)-malate + NAD+ <-> oxaloacetate + NADH + H+  (cytosol)
   Genes: FGG15_RS07690

5. serine hydroxymethyltransferase (GLYOHMETRANS-RXN)
   L-serine + a tetrahydrofolate <-> glycine + a 5,10-methylenetetrahydrofolate + H2O  (cytosol)
   Genes: FGG15_RS04365

6. formaldehyde thf binding (RXN-2881)
   formaldehyde + a tetrahydrofolate -> a 5,10-methylenetetrahydrofolate + H2O  (cytosol)